A KEGG organism pathway
Organism: Corynebacterium diphtheriae BH8 (Prokaryotes > Bacteria > Actinomycetota > Corynebacterium)
Genes are placed on KEGG's reference pathway by orthology. The organism may not use every step.

Genes:
  rpoB (CDBH8_0382): DNA-directed RNA polymerase subunit beta [K03043; EC 2.7.7.6]
  rpoC (CDBH8_0383): DNA-directed RNA polymerase subunit beta' [K03046; EC 2.7.7.6]
  rpoA (CDBH8_0501): DNA-directed RNA polymerase subunit alpha [K03040; EC 2.7.7.6]
  rpoZ (CDBH8_1304): DNA-directed RNA polymerase subunit omega [K03060; EC 2.7.7.6]

This pathway is RNA polymerase - Corynebacterium diphtheriae BH8.
KEGG pathway cdb03020
Class: Genetic Information Processing > Transcription
